One subsystem of AGORA2 Klebsiella quasipneumoniae 700603, a genome-scale metabolic model of Klebsiella quasipneumoniae 700603, version 2.01: 37 reactions and 84 genes.
Reactions are grouped by the subsystem they have in other AGORA2 strains.

1. 6-phospho-beta-glucosidase, EC 3.2.1.86
   H2O + Salicin 6-phosphate -> 2-(Hydroxymethyl)phenol + D-Glucose 6-phosphate  (cytoplasm)
   Genes: KP700603_RS06450 or KP700603_RS08415 or WP_004205314.1 or WP_004203826.1 or WP_004201610.1 or WP_004205655.1 or KP700603_RS24450 or WP_004201925.1 or KP700603_RS19585 or KP700603_RS23215 or KP700603_RS18570

2. alpha-D-Glucose 6-phosphate ketol-isomerase, EC 5.3.1.9
   D-Glucose 6-phosphate <-> beta-D-glucose 6-phosphate  (cytoplasm)
   Genes: KP700603_RS04555 or WP_004206271.1

3. beta-D-Glucose 6-phosphate ketol-isomerase, EC 5.3.1.9
   beta-D-glucose 6-phosphate <-> D-Fructose 6-phosphate  (cytoplasm)
   Genes: WP_004206271.1 or KP700603_RS04555

4. Phosphofructokinase, EC 2.7.1.11
   ATP + D-Fructose 6-phosphate -> ADP + D-Fructose 1,6-bisphosphate + H+  (cytoplasm)
   Genes: 1276653.3.1714_23.peg or 1276653.3.2062_22.peg or 1276653.3.2094_22.peg

5. Fructose-Bisphosphate Aldolase, EC 4.1.2.13
   D-Fructose 1,6-bisphosphate <-> Dihydroxyacetone phosphate + Glyceraldehyde 3-phosphate  (cytoplasm)
   Genes: 1276653.3.268_4.peg or 1276653.3.3138_5.peg or 1276653.3.3535_5.peg

6. Triose-Phosphate Isomerase, EC 5.3.1.1
   Dihydroxyacetone phosphate <-> Glyceraldehyde 3-phosphate  (cytoplasm)
   Genes: 1276653.3.2916_45.peg or 1276653.3.3357_45.peg

7. Glyceraldehyde-3-Phosphate Dehydrogenase, EC 1.2.1.12, 1.2.1.59
   Glyceraldehyde 3-phosphate + NAD+ + phosphate <-> 3-Phospho-D-glyceroyl phosphate + H+ + NADH  (cytoplasm)
   Genes: 1276653.3.2442_11.peg

8. Acylphosphatase, EC 3.6.1.7
   3-Phospho-D-glyceroyl phosphate + H2O -> 3-Phospho-D-glycerate + H+ + phosphate  (cytoplasm)
   Genes: KP700603_RS25140

9. Phosphoglycerate Kinase, EC 2.7.2.3
   3-Phospho-D-glycerate + ATP <-> 3-Phospho-D-glyceroyl phosphate + ADP  (cytoplasm)
   Genes: 1276653.3.3534_30.peg

10. D-Glyceraldehyde-3-phosphate:NADP+ oxidoreductase(phosphorylating), EC 1.2.1.13, 1.2.1.59
   Glyceraldehyde 3-phosphate + NADP+ + phosphate <-> 3-Phospho-D-glyceroyl phosphate + H+ + NADPH  (cytoplasm)
   Genes: 1276653.3.2495_12.peg

11. Phosphoglycerate Mutase, EC 5.4.2.1, 5.4.2.11, 5.4.2.12
   D-Glycerate 2-phosphate <-> 3-Phospho-D-glycerate  (cytoplasm)
   Genes: 1276653.3.1193_33.peg or 1276653.3.2581_33.peg or 1276653.3.3315_34.peg

12. Fructose-Bisphosphatase, EC 3.1.3.11
   D-Fructose 1,6-bisphosphate + H2O -> D-Fructose 6-phosphate + phosphate  (cytoplasm)
   Genes: 1276653.3.3353_10.peg or 1276653.3.4542_8.peg

13. Glucose-6-Phosphate Isomerase, EC 5.3.1.9
   D-Glucose 6-phosphate <-> D-Fructose 6-phosphate  (cytoplasm)
   Genes: 1276653.3.4337_27.peg

14. Phosphoglucomutase, EC 5.4.2.2, 5.4.2.5, 5.4.2.8
   D-Glucose 1-phosphate <-> D-Glucose 6-phosphate  (cytoplasm)
   Genes: KP700603_RS20250

15. Salicin 6 phosphate glucohydrolase, EC 3.2.1.86
   H2O + Salicin 6-phosphate -> 2-(Hydroxymethyl)phenol + beta-D-glucose 6-phosphate  (cytoplasm)
   Genes: KP700603_RS07080 or KP700603_RS18570 or KP700603_RS23215 or KP700603_RS19585 or KP700603_RS24450 or WP_004201925.1 or WP_004201610.1 or WP_004205655.1 or WP_004203826.1 or KP700603_RS08415 or WP_004205314.1 or KP700603_RS06450 or KP700603_RS06450 or WP_004205314.1 or KP700603_RS08415 or WP_004203826.1 or WP_004205655.1 or WP_004201610.1 or WP_004201925.1 or KP700603_RS24450 or KP700603_RS19585 or KP700603_RS18570 or KP700603_RS23215

16. Arbutin 6-phosphate glucohydrolase, EC 3.2.1.86
   Arbutin 6-phosphate + H2O -> D-Glucose 6-phosphate + Hydroquinone  (cytoplasm)
   Genes: WP_004201610.1 or WP_004205655.1 or WP_004203826.1 or KP700603_RS08415 or WP_004205314.1 or KP700603_RS06450 or KP700603_RS23215 or KP700603_RS18570 or KP700603_RS19585 or KP700603_RS24450 or WP_004201925.1

17. Arbutin 6-phosphate glucohydrolase, EC 3.2.1.86
   Arbutin 6-phosphate + H2O -> beta-D-glucose 6-phosphate + Hydroquinone  (cytoplasm)
   Genes: KP700603_RS07080 or WP_004201610.1 or WP_004205655.1 or WP_004203826.1 or KP700603_RS08415 or WP_004205314.1 or KP700603_RS06450 or KP700603_RS23215 or KP700603_RS18570 or KP700603_RS19585 or KP700603_RS24450 or WP_004201925.1 or KP700603_RS08415 or WP_004205314.1 or KP700603_RS06450 or WP_004201610.1 or WP_004205655.1 or WP_004203826.1 or KP700603_RS19585 or KP700603_RS24450 or WP_004201925.1 or KP700603_RS23215 or KP700603_RS18570

18. alcohol dehydrogenase (ethanol), EC 1.1.1.1, 1.1.1.71
   Ethanol + NAD+ <-> Acetaldehyde + H+ + NADH  (cytoplasm)
   Genes: KP700603_RS03275 or WP_004178400.1 or KP700603_RS10045 or KP700603_RS09290 or KP700603_RS19115 or KP700603_RS17360 or KP700603_RS18290 or WP_004205104.1 or KP700603_RS03275 or WP_004178400.1 or KP700603_RS10045 or KP700603_RS09290 or KP700603_RS19115 or WP_004205104.1 or KP700603_RS18290 or KP700603_RS17360

19. Aldehyde Dehydrogenase (Acetaldehyde, NAD), EC 1.2.1.3, 1.2.1.5
   Acetaldehyde + H2O + NAD+ -> Acetate + 2 H+ + NADH  (cytoplasm)
   Genes: WP_004205728.1 or WP_004204088.1 or KP700603_RS09110 or WP_004205148.1 or KP700603_RS06735 or WP_004202451.1 or WP_004204198.1 or WP_004203784.1 or KP700603_RS21220

20. Acetyl Coenzyme A Synthetase, EC 6.2.1.1
   Acetate + ATP + CoA -> Acetyl-CoA + AMP + Diphosphate  (cytoplasm)
   Genes: KP700603_RS04245 or WP_004206352.1

21. pyruvate dehydrogenase (dihydrolipoamide) reversible, EC 2.3.1.12
   S-Acetyldihydrolipoamide + CoA <-> Acetyl-CoA + dihydrolipoamide  (cytoplasm)
   Genes: KP700603_RS12590 or KP700603_RS11225

22. pyruvate dehydrogenase (dihydrolipoamide dehydrogenase), EC 1.8.1.4
   dihydrolipoamide + NAD+ -> H+ + lipoamide + NADH  (cytoplasm)
   Genes: KP700603_RS11230

23. Thiamin diphosphate carboxylase
   Acetaldehyde + Thiamine diphosphate <-> Hydroxy ethyl Thiamin diphosphate  (cytoplasm)
   Genes: KP700603_RS22800 or KP700603_RS22800

24. 6-phospho-beta-glucosidase, EC 3.2.1.86
   6-Phospho-beta-D-glucosyl-(1,4)-D-glucose + H2O -> D-Glucose 6-phosphate + D-glucose  (cytoplasm)
   Genes: KP700603_RS18570 or KP700603_RS23215 or KP700603_RS19585 or WP_004201925.1 or KP700603_RS24450 or WP_004205655.1 or WP_004201610.1 or WP_004203826.1 or WP_004205314.1 or KP700603_RS08415 or KP700603_RS06450 or KP700603_RS19585 or KP700603_RS24450 or WP_004201925.1 or KP700603_RS18570 or KP700603_RS23215 or KP700603_RS08415 or WP_004205314.1 or KP700603_RS06450 or WP_004201610.1 or WP_004205655.1 or WP_004203826.1

25. aldose 1-epimerase (glucose), reversible, EC 5.1.3.3
   beta D-glucose <-> D-glucose  (cytoplasm)
   Genes: KP700603_RS20005 or KP700603_RS19990

26. Hexokinase (D-Glucose:ATP), EC 2.7.1.1, 2.7.1.2
   ATP + D-glucose -> ADP + D-Glucose 6-phosphate + H+  (cytoplasm)
   Genes: WP_004202027.1 or KP700603_RS15695 or KP700603_RS22790

27. Enolase, EC 4.2.1.11
   D-Glycerate 2-phosphate <-> H2O + Phosphoenolpyruvate  (cytoplasm)
   Genes: 1276653.3.3763_3.peg

28. Pyruvate Kinase, EC 2.7.1.40
   ADP + H+ + Phosphoenolpyruvate -> ATP + Pyruvate  (cytoplasm)
   Genes: 1276653.3.1663_36.peg or 1276653.3.1893_36.peg

29. L-Lactate Dehydrogenase, EC 1.1.1.27
   L-lactate + NAD+ <-> H+ + NADH + Pyruvate  (cytoplasm)
   Genes: WP_004205964.1 or KP700603_RS05895 or KP700603_RS09630 or KP700603_RS17640 or KP700603_RS05895 or KP700603_RS09630 or KP700603_RS17640 or WP_004205964.1

30. phosphoenolpyruvate synthase, EC 2.7.9.2
   ATP + H2O + Pyruvate -> AMP + 2 H+ + Phosphoenolpyruvate + phosphate  (cytoplasm)
   Genes: WP_004203115.1 or KP700603_RS17555

31. fructose-1-phosphate kinase, EC 2.7.1.56
   ATP + D-Fructose 1-phosphate -> ADP + D-Fructose 1,6-bisphosphate + H+  (cytoplasm)
   Genes: ((WP_002912941.1 or WP_004206143.1 or KP700603_RS24340) and unknown gene) or KP700603_RS20000 or WP_004886020.1

32. Glucose-1-phosphatase, irreversible
   D-Glucose 1-phosphate + H2O -> D-glucose + phosphate  (cytoplasm)
   Genes: WP_004203624.1 or KP700603_RS24955

33. glucose-1-phosphate adenylyltransferase, EC 2.7.7.27
   ATP + D-Glucose 1-phosphate + H+ -> ADP alpha-D-glucoside(2-) + Diphosphate  (cytoplasm)
   Genes: (WP_002920566.1 or KP700603_RS22385) and unknown gene

34. ATPD-glucose 6-phosphotransferase, EC 2.7.1.1
   ATP + beta D-glucose -> ADP + beta-D-glucose 6-phosphate + H+  (cytoplasm)
   Genes: KP700603_RS22790 or WP_004202027.1 or KP700603_RS15695

35. 3-Phospho-D-erythronate hydro-lyase
   3-Phospho-D-erythronate <-> H2O + Phosphoenol-4-deoxy-3-tetrulosonate  (cytoplasm)
   Genes: WP_004201728.1 or KP700603_RS24000

36. Phosphofructokinase, EC 2.7.1.11
   ATP + D-Tagatose 6-phosphate -> ADP + H+ + D-Tagatose 1,6-biphosphate  (cytoplasm)
   Genes: ((KP700603_RS24340 or WP_004206143.1 or WP_002912941.1) and unknown gene) or KP700603_RS15725 or KP700603_RS15565 or WP_004203218.1 or KP700603_RS20000 or WP_004886020.1

37. D-Glyceraldehyde:NAD+ Oxidoreductase Ec:1.2.1.3
   D-Glyceraldehyde + H2O + NAD+ <-> D-glycerate + 2 H+ + NADH  (cytoplasm)
   Genes: WP_004204088.1 or WP_004205728.1 or WP_004205148.1 or KP700603_RS09110 or WP_004204198.1 or WP_004202451.1 or KP700603_RS06735 or WP_004203784.1 or KP700603_RS21220

Subsystem: Glycolysis/gluconeogenesis